One subsystem of GCA_003697165.2 (dienerlab/2026_strain_course), a genome-scale metabolic model of an organism or community that the file does not name: 14 reactions and 8 genes.

1. UTP:alpha-D-glucose-1-phosphate uridylyltransferase, EC 2.7.7.64, 2.7.7.9
   UTP + Glucose-1-phosphate <=> PPi + UDP-glucose  (cytosol)
   Genes: CP033092_2_1840 or CP033092_2_2603

2. ATP:D-fructose 6-phosphotransferase, EC 2.7.1.1, 2.7.1.2
   ATP + D-Fructose => H+ + ADP + D-fructose-6-phosphate  (cytosol)
   Genes: CP033092_2_1407

3. D-glucose-6-phosphate aldose-ketose-isomerase, EC 5.3.1.9
   D-glucose-6-phosphate <=> D-fructose-6-phosphate  (cytosol)
   Genes: CP033092_2_4256 or CP033092_2_935

4. beta-D-Glucose 6-phosphate ketol-isomerase, EC 5.3.1.9
   beta-D-Glucose 6-phosphate <=> D-fructose-6-phosphate  (cytosol)
   Genes: CP033092_2_4256 or CP033092_2_935

5. alpha-D-Glucose 1-phosphate 1,6-phosphomutase, EC 5.4.2.2
   Glucose-1-phosphate <=> D-glucose-6-phosphate  (cytosol)
   Genes: CP033092_2_1834 or CP033092_2_3153

6. alpha-D-Glucose 6-phosphate ketol-isomerase, EC 5.3.1.9
   D-glucose-6-phosphate <=> beta-D-Glucose 6-phosphate  (cytosol)
   Genes: CP033092_2_4256 or CP033092_2_935

7. alpha-D-glucose 1,6-phosphomutase, EC 5.4.2.2
   Glucose-1-phosphate <=> beta-D-Glucose 6-phosphate  (cytosol)
   Genes: CP033092_2_1834 or CP033092_2_3153

8. D-Ribose 1,5-phosphomutase, EC 5.4.2.2
   Ribose 1-phosphate <=> ribose-5-phosphate  (cytosol)
   Genes: CP033092_2_1834 or CP033092_2_3153 or CP033092_2_3789

9. alpha-D-Hexose 1-phosphate 1,6-phosphomutase, EC 5.4.2.2
   alpha-D-Hexose 1-phosphate <=> alpha-D-Hexose 6-phosphate  (cytosol)
   Genes: CP033092_2_1834 or CP033092_2_3153

10. UTP:beta-L-arabinose-1-phosphate uridylyltransferase, EC 2.7.7.64, 2.7.7.9
   UTP + beta-L-Arabinose 1-phosphate <=> PPi + UDP-L-arabinose  (cytosol)
   Genes: CP033092_2_1840 or CP033092_2_2603

11. ATP:D-fructose 6-phosphotransferase, EC 2.7.1.1, 2.7.1.2
   ATP + D-Fructose => H+ + ADP + 6-O-phosphonato-beta-D-fructofuranose  (cytosol)
   Genes: CP033092_2_1407

12. alpha-D-Glucose 6-phosphate ketol-isomerase, EC 5.3.1.9
   6-O-phosphonato-alpha-D-glucopyranose <=> 6-O-phosphonato-beta-D-fructofuranose  (cytosol)
   Genes: CP033092_2_4256 or CP033092_2_935

13. D-Ribose 1,5-phosphomutase, EC 5.4.2.2
   Ribose 1-phosphate <=> alpha-D-Ribose 5-phosphate  (cytosol)
   Genes: CP033092_2_1834 or CP033092_2_3153 or CP033092_2_3789

14. ATP:D-fructose 6-phosphotransferase, EC 2.7.1.1, 2.7.1.2
   ATP + FRUCTOSE => H+ + ADP + 6-O-phosphonato-beta-D-fructofuranose  (cytosol)
   Genes: CP033092_2_1407

Genes: CP033092_2_1840, CP033092_2_2603, CP033092_2_1407, CP033092_2_4256, CP033092_2_935, CP033092_2_1834, CP033092_2_3153, CP033092_2_3789

Subsystem: sucrose degradation II (sucrose synthase)